Valine, leucine and isoleucine degradation in Lactobacillus reuteri (strain ATCC 55730 / SD2112)
Subsystem of Path2Models BMID000000141561, a genome-scale metabolic model of Lactobacillus reuteri (strain ATCC 55730 / SD2112). It holds 10 reactions and 7 genes.
The model assigns no subsystems; reactions are grouped by the KEGG pathway of their KEGG reaction, so a group may be only a fragment of its pathway. Arrows are two-way because the pipeline did not curate directions.

1. R07603, EC 1.2.4.4
   2 H(+) + (S)-3-methyl-2-oxovalerate + Thiamine diphosphate <-> CO(2) + 2-Methyl-1-hydroxybutyl-TPP  (intracellular)
   Genes: HMPREF0538_21877

2. R07604, EC 1.2.4.4
   H(+) + [Dihydrolipoyllysine-residue (2-methylpropanoyl)transferase] S-(2-methylbutanoyl)dihydrolipoyllysine + Thiamine diphosphate <-> 2-Methyl-1-hydroxybutyl-TPP + Enzyme N6-(lipoyl)lysine  (intracellular)
   Genes: HMPREF0538_21877

3. enzyme N6-(dihydrolipoyl)lysine:NAD+ oxidoreductase, EC 1.8.1.4
   H(+) + NADH(2-) + Enzyme N6-(lipoyl)lysine <-> dihydrolipoylprotein + NAD(+)  (intracellular)
   Genes: HMPREF0538_21877 or HMPREF0538_21874 or HMPREF0538_21875 or HMPREF0538_21876

4. (S)-2-methylbutanoyl-CoA:enzyme N6-(dihydrolipoyl)lysine S-(2-methylbutanoyl)transferase, EC 2.3.1.168
   dihydrolipoylprotein + 2-methylbutanoyl-CoA <-> CoA + [Dihydrolipoyllysine-residue (2-methylpropanoyl)transferase] S-(2-methylbutanoyl)dihydrolipoyllysine  (intracellular)
   Genes: HMPREF0538_21877

5. L-leucine:NAD+ oxidoreductase (deaminating), EC 1.4.1.9
   H(+) + NADH(2-) + NH4(+) + 4-methyl-2-oxopentanoate <-> L-leucine zwitterion + H2O + NAD(+)  (intracellular)
   Genes: MetaCyc_GH1M_732_MONOMER

6. L-Leucine:2-oxoglutarate aminotransferase, EC 2.6.1.42, 2.6.1.6, 2.6.1.67
   4-methyl-2-oxopentanoate + L-glutamate <-> L-leucine zwitterion + 2-oxoglutarate  (intracellular)

7. L-Valine:2-oxoglutarate aminotransferase, EC 2.6.1.42, 2.6.1.6
   3-methyl-2-oxobutanoate + L-glutamate <-> L-valine zwitterion + 2-oxoglutarate  (intracellular)

8. Acetyl-CoA:acetyl-CoA C-acetyltransferase, EC 2.3.1.16, 2.3.1.9
   CoA + acetoacetyl-CoA(4-) <-> 2 acetyl-CoA(4-)  (intracellular)
   Genes: HMPREF0538_21197

9. acetyl-CoA:acetoacetyl-CoA C-acetyltransferase (thioester-hydrolysing, carboxymethyl-forming), EC 2.3.3.10, 4.1.3.5
   H(+) + CoA + (3S)-3-hydroxy-3-methylglutaryl-CoA(5-) <-> acetoacetyl-CoA(4-) + H2O + acetyl-CoA(4-)  (intracellular)
   Genes: HMPREF0538_21931

10. (S)-3-hydroxy-3-methylglutaryl-CoA acetoacetate-lyase (acetyl-CoA-forming), EC 4.1.3.4
   acetoacetate + acetyl-CoA(4-) <-> (3S)-3-hydroxy-3-methylglutaryl-CoA(5-)  (intracellular)

Genes: HMPREF0538_21877, HMPREF0538_21874, HMPREF0538_21875, HMPREF0538_21876, HMPREF0538_21197, HMPREF0538_21931, MetaCyc_GH1M_732_MONOMER